Aminoacyl-tRNA biosynthesis in Ethanoligenens harbinense (strain DSM 18485 / JCM 12961 / CGMCC 1.5033 / YUAN-3)
Subsystem of Path2Models BMID000000140626, a genome-scale metabolic model of Ethanoligenens harbinense (strain DSM 18485 / JCM 12961 / CGMCC 1.5033 / YUAN-3). It holds 26 reactions and 55 genes.
The model assigns no subsystems; reactions are grouped by the KEGG pathway of their KEGG reaction, so a group may be only a fragment of its pathway. Arrows are two-way because the pipeline did not curate directions.

1. 10-Formyltetrahydrofolate:L-methionyl-tRNA N-formyltransferase, EC 2.1.2.9
   (6S)-5,6,7,8-tetrahydrofolate + N-formylmethionyl-tRNA(fMet) ⇌ 10-formyltetrahydrofolate(2-) + Met-tRNA(Met)  (intracellular)
   Genes: Ethha_2114

2. L-Methionine:tRNAMet ligase (AMP-forming), EC 6.1.1.10
   H(+) + diphosphate(3-) + AMP + Met-tRNA(Met) ⇌ ATP + L-methionine zwitterion + tRNA(Met)  (intracellular)
   Genes: Ethha_2598 or MetaCyc_GIWT_2663_MONOMER

3. L-Cysteine:tRNA(Cys) ligase (AMP-forming), EC 6.1.1.16
   H(+) + ATP + L-cysteine zwitterion + tRNA(Cys) ⇌ diphosphate(3-) + AMP + L-cysteinyl-tRNA(Cys)  (intracellular)
   Genes: Ethha_0778 or MetaCyc_GIWT_797_MONOMER

4. L-glutamate:tRNA(Glu) ligase (AMP-forming), EC 6.1.1.17, 6.1.1.24
   ATP + L-glutamate + tRNA(Glu) ⇌ diphosphate(3-) + AMP + L-glutamyl-tRNA(Glu)  (intracellular)
   Genes: Ethha_0243 or MetaCyc_GIWT_245_MONOMER

5. Glu-tRNA(Gln):L-glutamine amido-ligase(ADP-forming), EC 6.3.5.7
   H2O + ATP + L-glutamine zwitterion + L-glutamyl-tRNA(Glu) ⇌ 2 H(+) + ADP + L-glutamate + Gln-tRNA(Gln) + phosphate  (intracellular)
   Genes: Ethha_1041 or Ethha_1042 or Ethha_1043 or Ethha_1099 or Ethha_1100 or Ethha_1101 or MetaCyc_GIWT_1068_MONOMER or MetaCyc_GIWT_1070_MONOMER or MetaCyc_GIWT_1127_MONOMER or MetaCyc_GIWT_1128_MONOMER or MetaCyc_GIWT_1129_MONOMER

6. L-Glutamine:tRNA(Gln) ligase (AMP-forming), EC 6.1.1.18
   H(+) + diphosphate(3-) + AMP + Gln-tRNA(Gln) ⇌ ATP + L-glutamine zwitterion + tRNA(Gln)  (intracellular)

7. Asp-tRNA(Asn):L-glutamine amido-ligase (ADP-forming), EC 6.3.5.6
   H2O + ATP + L-glutamine zwitterion + L-aspartyl-tRNA(Asn) ⇌ 2 H(+) + ADP + L-glutamate + Asn-tRNA(Asn) + phosphate  (intracellular)
   Genes: Ethha_1041 or Ethha_1042 or Ethha_1043 or Ethha_1099 or Ethha_1100 or Ethha_1101 or MetaCyc_GIWT_1068_MONOMER or MetaCyc_GIWT_1070_MONOMER or MetaCyc_GIWT_1127_MONOMER or MetaCyc_GIWT_1128_MONOMER or MetaCyc_GIWT_1129_MONOMER

8. L-Asparagine:tRNA(Asn) ligase (AMP-forming), EC 6.1.1.22
   H(+) + diphosphate(3-) + AMP + Asn-tRNA(Asn) ⇌ L-asparagine zwitterion + ATP + tRNA(Asn)  (intracellular)
   Genes: Ethha_0336 or MetaCyc_GIWT_342_MONOMER

9. L-Aspartate:tRNAAsp ligase (AMP-forming), EC 6.1.1.-, 6.1.1.23
   ATP + L-aspartate(1-) + tRNA(Asn) ⇌ diphosphate(3-) + AMP + L-aspartyl-tRNA(Asn)  (intracellular)
   Genes: Ethha_1098 or MetaCyc_GIWT_1126_MONOMER

10. L-Aspartate:tRNA(Asp) ligase (AMP-forming), EC 6.1.1.12, 6.1.1.23
   ATP + L-aspartate(1-) + tRNA(Asp) ⇌ diphosphate(3-) + AMP + L-aspartyl-tRNA(Asn)  (intracellular)
   Genes: Ethha_0286 or Ethha_1098 or MetaCyc_GIWT_292_MONOMER or MetaCyc_GIWT_1126_MONOMER

11. L-Isoleucine:tRNA(Ile) ligase (AMP-forming), EC 6.1.1.5
   H(+) + diphosphate(3-) + AMP + L-isoleucyl-tRNA(Ile) ⇌ L-isoleucine zwitterion + ATP + tRNA(Ile)  (intracellular)
   Genes: Ethha_0701 or MetaCyc_GIWT_714_MONOMER

12. L-Histidine:tRNA(His) ligase (AMP-forming), EC 6.1.1.21
   H(+) + diphosphate(3-) + AMP + L-histidyl-tRNA(His) ⇌ L-histidine zwitterion + ATP + tRNA(His)  (intracellular)
   Genes: Ethha_0287 or MetaCyc_GIWT_293_MONOMER or MetaCyc_GIWT_1479_MONOMER

13. L-Phenylalanine:tRNA(Ala) ligase (AMP-forming), EC 6.1.1.20
   H(+) + diphosphate(3-) + AMP + L-phenylalanyl-tRNA(Phe) ⇌ ATP + tRNA(Phe) + L-phenylalanine  (intracellular)
   Genes: Ethha_1969 or Ethha_1970 or MetaCyc_GIWT_2010_MONOMER or MetaCyc_GIWT_2011_MONOMER

14. L-Arginine:tRNA(Arg) ligase (AMP-forming), EC 6.1.1.19
   2 H(+) + diphosphate(3-) + AMP + Arg-tRNA(Arg) ⇌ ATP + L-argininium(1+) + tRNA(Arg)  (intracellular)
   Genes: Ethha_0764 or MetaCyc_GIWT_783_MONOMER

15. glycine:tRNA(Gly) ligase (AMP-forming), EC 6.1.1.14
   H(+) + diphosphate(3-) + AMP + glycyl-tRNA(Gly) ⇌ glycine + ATP + tRNA(Gly)  (intracellular)
   Genes: Ethha_2536 or MetaCyc_GIWT_2598_MONOMER

16. L-Serine:tRNA(Ser) ligase (AMP-forming), EC 6.1.1.11
   H(+) + diphosphate(3-) + AMP + L-seryl-tRNA(Ser) ⇌ ATP + L-serine + tRNA(Ser)  (intracellular)
   Genes: Ethha_2789 or MetaCyc_GIWT_2862_MONOMER

17. L-serine:tRNASec ligase (AMP-forming), EC 6.1.1.11
   H(+) + ATP + L-serine + tRNA(Sec) ⇌ diphosphate(3-) + AMP + L-seryl-tRNA(Sec)  (intracellular)
   Genes: Ethha_2789 or MetaCyc_GIWT_2862_MONOMER

18. L-Valine:tRNAVal ligase (AMP-forming), EC 6.1.1.9
   H(+) + diphosphate(3-) + AMP + L-valyl-tRNA(Val) ⇌ L-valine zwitterion + ATP + tRNA(Val)  (intracellular)
   Genes: Ethha_1488 or MetaCyc_GIWT_1525_MONOMER

19. L-Alanine:tRNA(Ala) ligase (AMP-forming), EC 6.1.1.7
   H(+) + diphosphate(3-) + AMP + Ala-tRNA(Ala) ⇌ ATP + L-alanine zwitterion + tRNA(Ala)  (intracellular)
   Genes: Ethha_2092 or MetaCyc_GIWT_2134_MONOMER

20. L-Lysine:tRNALys ligase (AMP-forming), EC 6.1.1.6
   H(+) + ATP + L-lysinium(1+) + MNXM95609 ⇌ diphosphate(3-) + AMP + L-lysyl-tRNA(Lys)  (intracellular)
   Genes: Ethha_0154 or MetaCyc_GIWT_154_MONOMER

21. L-Leucine:tRNA(Leu) ligase (AMP-forming), EC 6.1.1.4
   H(+) + diphosphate(3-) + AMP + Leu-tRNA(Leu) ⇌ L-leucine zwitterion + ATP + tRNA(Leu)  (intracellular)
   Genes: Ethha_0328 or MetaCyc_GIWT_334_MONOMER

22. L-Threonine:tRNA(Thr) ligase (AMP-forming), EC 6.1.1.3
   H(+) + diphosphate(3-) + AMP + L-threonyl-tRNA(Thr) ⇌ L-threonine zwitterion + ATP + tRNA(Thr)  (intracellular)
   Genes: Ethha_0185 or MetaCyc_GIWT_187_MONOMER

23. L-Tryptophan -tRNA(Trp) ligase (AMP-forming), EC 6.1.1.2
   H(+) + diphosphate(3-) + AMP + L-tryptophyl-tRNA(Trp) ⇌ ATP + tRNA(Trp) + L-tryptophan zwitterion  (intracellular)
   Genes: Ethha_0241 or MetaCyc_GIWT_243_MONOMER

24. L-Tyrosine:tRNA(Tyr) ligase (AMP-forming), EC 6.1.1.1
   H(+) + diphosphate(3-) + AMP + L-tyrosyl-tRNA(Tyr) ⇌ ATP + L-tyrosine zwitterion + tRNA(Tyr)  (intracellular)
   Genes: Ethha_1219 or MetaCyc_GIWT_1250_MONOMER

25. L-proline:tRNA(Pro) ligase (AMP-forming), EC 6.1.1.15
   H(+) + diphosphate(3-) + AMP + L-prolyl-tRNA(Pro) ⇌ L-proline + ATP + tRNA(Pro)  (intracellular)
   Genes: Ethha_0363 or MetaCyc_GIWT_369_MONOMER

26. L-Glutamate:tRNA(Gln) ligase (AMP-forming), EC 6.1.1.24
   H(+) + ATP + tRNA(Gln) + L-glutamate ⇌ diphosphate(3-) + AMP + L-glutamyl-tRNA(Glu)  (intracellular)
   Genes: MetaCyc_GIWT_245_MONOMER